Coproplasma_avistercoris_corn_gapFilled_adapted (ParkinsonLab/Chicken_microbiome): pyruvate fermentation to ethanol I
Organism: an organism or community that the file does not name
6 reactions and 5 genes.

reaction | equation | compartment | EC | gene rule | PMID
Acetyl-CoA:formate C-acetyltransferase | Pyruvate + CoA -> Acetyl-CoA + Formate | cytosol | 2.3.1.54 | k141_636_1927_5 | -
acetaldehyde:NAD+ oxidoreductase (CoA-acetylating) | NAD + CoA + Acetaldehyde <-> H+ + Acetyl-CoA + NADH | cytosol | 1.2.1.10 | k141_657_650_3226 | -
Glycerol:NAD+ oxidoreductase | NAD + Glycerol <-> H+ + NADH + D-Glyceraldehyde | cytosol | 1.1.1.21, 1.1.1.139 | k141_526_7344_8171 or k141_657_650_3214 | -
butanal:NAD+ oxidoreductase (CoA-acylating) | NAD + CoA + Butanal <-> H+ + NADH + Butyryl-CoA | cytosol | 1.2.1.57 | k141_657_656_3214 | -
Propane-1,3-diol:NAD+ 1-oxidoreductase | H+ + NADH + Propanal <-> NAD + Optal | cytosol | 1.1.1.202 | k141_657_650_3214 | -
propanoyl-CoA:formate C-propanoyltransferase | CoA + 2-Oxobutyrate -> Formate + Propionyl-CoA | cytosol | 2.3.1.54 | k141_636_1927_5 | -